Cysteine and methionine metabolism in an organism or community that the file does not name
Subsystem of bin24.fa_assembly.RAST.mdl (vicru93/Community-scale-metabolic-modelling-in-AD), a genome-scale metabolic model of an organism or community that the file does not name. It holds 13 reactions and 20 genes.
The model file names no subsystems; reactions are grouped by the subsystem or pathway that their identifiers have in BiGG, VMH, KEGG or MetaCyc, so a group may be only a fragment of its pathway.

1. acetyl-CoA:L-serine O-acetyltransferase (rxn00423_c0), EC 2.3.1.30
   Acetyl-CoA + L-Serine → CoA + O-Acetyl-L-serine  (cytosol)
   Genes: bin24.fa_assembly.RAST.CDS.546 and bin24.fa_assembly.RAST.CDS.546_mRNA

2. O3-acetyl-L-serine:hydrogen-sulfide 2-amino-2-carboxyethyltransferase (rxn00649_c0), EC 2.5.1.47, 2.5.1.65
   H2S + O-Acetyl-L-serine → Acetate + L-Cysteine  (cytosol)
   Genes: bin24.fa_assembly.RAST.CDS.547_mRNA and bin24.fa_assembly.RAST.CDS.547

3. L-Cysteine:2-oxoglutarate aminotransferase (rxn00647_c0), EC 2.6.1.1, 2.6.1.3
   2-Oxoglutarate + L-Cysteine ⇌ L-Glutamate + Mercaptopyruvate  (cytosol)
   Genes: bin24.fa_assembly.RAST.CDS.1180

4. L-Cysteate:2-oxoglutarate aminotransferase (rxn01757_c0), EC 2.6.1.1
   2-Oxoglutarate + L-Cysteate ⇌ L-Glutamate + 3-Sulfopyruvate  (cytosol)
   Genes: bin24.fa_assembly.RAST.CDS.1180

5. (R)-2-hydroxyacid:NAD+ oxidoreductase (rxn04934_c0), EC 1.1.1.337, 1.1.1.272
   NAD + (2R)-3-Sulfolactate ⇌ NADH + H+ + 3-Sulfopyruvate  (cytosol)
   Genes: bin24.fa_assembly.RAST.CDS.1415_mRNA and bin24.fa_assembly.RAST.CDS.1415

6. 5-Methylthio-5-deoxy-D-ribose-1-phosphate ketol-isomerase (rxn03057_c0), EC 5.3.1.23
   methylthioribose-1-phosphate ⇌ methylthioribulose-1-phosphate  (cytosol)
   Genes: bin24.fa_assembly.RAST.CDS.33_mRNA and bin24.fa_assembly.RAST.CDS.33

7. ATP:L-methionine S-adenosyltransferase (rxn00126_c0), EC 2.5.1.6
   H2O + ATP + L-Methionine → Phosphate + PPi + S-Adenosyl-L-methionine + H+  (cytosol)
   Genes: bin24.fa_assembly.RAST.CDS.664 and bin24.fa_assembly.RAST.CDS.744_mRNA and bin24.fa_assembly.RAST.CDS.664_mRNA and bin24.fa_assembly.RAST.CDS.744

8. S-adenosyl-L-methionine carboxy-lyase [(5-deoxy-5-adenosyl)(3-aminopropyl)methylsulfonium-forming] (rxn00127_c0), EC 4.1.1.50
   S-Adenosyl-L-methionine + H+ → CO2 + S-Adenosylmethioninamine  (cytosol)
   Genes: bin24.fa_assembly.RAST.CDS.1398

9. S-Adenosylmethioninamine:putrescine 3-aminopropyltransferase (rxn01406_c0), EC 2.5.1.16
   Putrescine + S-Adenosylmethioninamine → H+ + 5-Methylthioadenosine + Spermidine  (cytosol)
   Genes: bin24.fa_assembly.RAST.CDS.1082_mRNA and bin24.fa_assembly.RAST.CDS.1082

10. S-Adenosyl-L-methionine:L-homocysteine S-methyltransferase (rxn00452_c0), EC 2.1.1.10
   S-Adenosyl-L-methionine + Homocysteine → S-Adenosyl-homocysteine + L-Methionine + H+  (cytosol)

11. S-Adenosyl-L-homocysteine hydrolase (rxn00141_c0), EC 3.3.1.1
   H2O + S-Adenosyl-homocysteine → Homocysteine + Adenosine  (cytosol)
   Genes: bin24.fa_assembly.RAST.CDS.1416 and bin24.fa_assembly.RAST.CDS.1416_mRNA

12. 5-Methyltetrahydrofolate:L-homocysteine S-methyltransferase (rxn00693_c0), EC 2.1.1.13
   Homocysteine + 5-Methyltetrahydrofolate → L-Methionine + Tetrahydrofolate  (cytosol)

13. L-methionine:oxidized-thioredoxin S-oxidoreductase (rxn06077_c0), EC 1.8.4.13, 1.8.4.14
   H2O + L-Methionine + trdox ⇌ L-Methionine S-oxide + trdrd  (cytosol)
   Genes: bin24.fa_assembly.RAST.CDS.438 and bin24.fa_assembly.RAST.CDS.438_mRNA